Genome-scale model of Yarrowia lipolytica W29 (yhong075-sketch/iyali26_gem): Glycolysis/Gluconeogenesis
Organism: Yarrowia lipolytica
26 reactions and 29 genes.

reaction | equation | compartment | EC | gene rule | PMID
R92: acetyl-CoA synthetase nuclear | acetate + ATP + coenzyme A → acetyl-CoA + AMP + diphosphate | nucleus | 6.2.1.1 | YALI1_F08845g [YALI1F08845g] | - Closed in the default model.
R130: alcohol dehydrogenase (ethanol to acetaldehyde) | NAD + ethanol ⇌ NADH + acetaldehyde | cytoplasm | 1.1.1.1 | COBRAProtein119 [YALI1A15227g] or YALI1_A16292g [YALI1A16292g] or YALI1_D33961g [YALI1D33961g] or COBRAProtein122 [YALI1E09329g] or COBRAProtein123 [YALI1E21128g] | -
R75: acetaldehyde condensation | 2 acetaldehyde → (R)-acetoin | cytoplasm | - | YALI1_D12832g [YALI1D12832g] or YALI1_D08884g [YALI1D08884g] | -
R134: aldehyde dehydrogenase (acetaldehyde, NADP) | H2O + NADP(+)_C21H28N7O17P3 + acetaldehyde → H+_p+1 + NADPH + acetate | cytoplasm | 1.2.1.5, 1.2.1.4 | YALI1_C04093g [YALI1C04093g] or YALI1_D10197g [YALI1D10197g] or COBRAProtein147 [YALI1E00588g] or YALI1_F06858g [YALI1F06858g] | -
R283: diphosphoglyceromutase | 1,3-bisphospho-D-glycerate ⇌ H+_p+1 + 2,3-bisphospho-D-glyceric acid | cytoplasm | 5.4.2.1, 5.4.2.4 | YALI1_B04138g [YALI1B04138g] | -
R292: enolase | 2-phospho-D-glyceric acid + 3 H+_p+1 ⇌ H2O + phosphoenolpyruvate | cytoplasm | 4.2.1.11 | COBRAProtein296 [YALI1F22436g] | -
R694: pyruvate kinase | phosphoenolpyruvate + ADP → pyruvate + ATP | cytoplasm | 2.7.1.40 | COBRAProtein600 [YALI1F12842g] | -
R692: pyruvate decarboxylase (acetoin-forming) | pyruvate + acetaldehyde → carbon dioxide + (R)-acetoin | cytoplasm | 4.1.1.1 | YALI1_D12832g [YALI1D12832g] or YALI1_D08884g [YALI1D08884g] | -
R313: fructose-bisphosphate aldolase | D-fructose 1,6-bisphosphate ⇌ dihydroxyacetone phosphate + glyceraldehyde 3-phosphate + 4 H+_p+1 | cytoplasm | 4.1.2.13 | COBRAProtein267 [YALI1E30886g] | -
R326: glucose-6-phosphate isomerase | D-glucose 6-phosphate ⇌ D-fructose 6-phosphate + 2 H+_p+1 | cytoplasm | 5.3.1.9 | YALI1_F11049g [YALI1F11049g] | -
R344: glyceraldehyde-3-phosphate dehydrogenase | phosphate + NAD + glyceraldehyde 3-phosphate ⇌ 2 H+_p+1 + NADH + 1,3-bisphospho-D-glycerate | cytoplasm | 1.2.1.12 | COBRAProtein378 [YALI1C08262g] | -
R636: phosphofructokinase | ATP + D-fructose 6-phosphate + 2 H+_p+1 → ADP + D-fructose 1,6-bisphosphate | cytoplasm | 2.7.1.11 | COBRAProtein563 [YALI1D20222g] | -
R312: fructose-bisphosphatase | H2O + D-fructose 1,6-bisphosphate → phosphate + D-fructose 6-phosphate + 2 H+_p+1 | cytoplasm | 3.1.3.11 | YALI1_A15925g [YALI1A15925g] | -
R642: phosphoglycerate kinase | ADP + 1,3-bisphospho-D-glycerate + H+_p+1 ⇌ ATP + 3-phosphoglycerate | cytoplasm | 2.7.2.3 | COBRAProtein567 [YALI1D15424g] | -
R643: phosphoglycerate mutase | 3-phosphoglycerate ⇌ 2-phospho-D-glyceric acid | cytoplasm | 5.4.2.1, 5.4.2.11, 5.4.2.12 | YALI1_B04138g [YALI1B04138g] | -
R768: triose-phosphate isomerase | dihydroxyacetone phosphate ⇌ glyceraldehyde 3-phosphate | cytoplasm | 5.3.1.1 | COBRAProtein647 [YALI1F07847g] | -
R2089: D-glyceraldehyde-3-phosphate aldose-ketose-isomerase | glyceraldehyde 3-phosphate ⇌ Glyceron phosphate | cytoplasm | 5.3.1.1 | YALI1_F02481g [YALI1F02481g] or COBRAProtein647 [YALI1F07847g] | -
R90: acetyl-CoA synthetase | coenzyme A + ATP + acetate → acetyl-CoA + AMP + diphosphate | cytoplasm | 6.2.1.1 | YALI1_F08845g [YALI1F08845g] | -
R1378: acetaldehyde dehydrogenase | H2O + NAD + acetaldehyde → NADH + acetate | cytoplasm | 1.2.1.3 | YALI1_C04093g [YALI1C04093g] or YALI1_D10197g [YALI1D10197g] or COBRAProtein147 [YALI1E00588g] or YALI1_F06858g [YALI1F06858g] | -
R135: aldehyde dehydrogenase (acetylaldehyde, NAD) | H2O + NAD + acetaldehyde → NADH + acetate | mitochondria | 1.2.1.3, 1.2.1.5 | YALI1_C04093g [YALI1C04093g] or YALI1_D10197g [YALI1D10197g] or COBRAProtein147 [YALI1E00588g] or YALI1_F06858g [YALI1F06858g] | -
R91: acetyl-CoA synthetase | ATP + coenzyme A + acetate → AMP + acetyl-CoA + diphosphate | mitochondria | 6.2.1.1 | YALI1_F08845g [YALI1F08845g] | - Closed in the default model.
R136: aldehyde dehydrogenase (acetylaldehyde, NADP) | H2O + NADP(+)_C21H28N7O17P3 + acetaldehyde → H+_p+1 + NADPH + acetate | mitochondria | 1.2.1.5, 1.2.1.4 | YALI1_C04093g [YALI1C04093g] or YALI1_D10197g [YALI1D10197g] or COBRAProtein147 [YALI1E00588g] or YALI1_F06858g [YALI1F06858g] | -
R387: hexokinase (D-glucose:ATP) | ATP + D-glucose → ADP + D-glucose 6-phosphate | cytoplasm | 2.7.1.1, 2.7.1.- | COBRAProtein414 [YALI1B29133g] or YALI1_E18539g [YALI1E18539g] | -
R638: phosphoglucomutase | D-glucose 6-phosphate ⇌ D-glucose 1-phosphate | cytoplasm | 5.4.2.2 | YALI1_E02616g [YALI1E02616g] | -
R634: phosphoenolpyruvate carboxykinase | ATP + oxaloacetate → carbon dioxide + phosphoenolpyruvate + ADP | cytoplasm | 4.1.1.49 | YALI1_C24367g [YALI1C24367g] | -
R2070: Acetaldehyde:NAD+ oxidoreductase | H2O + NAD + acetaldehyde → NADH + acetate | mitochondria | 1.2.1.3, 1.2.1.5 | YALI1_B02194g [YALI1B02194g] or YALI1_C04093g [YALI1C04093g] or COBRAProtein147 [YALI1E00588g] or YALI1_F31215g [YALI1F31215g] | -

Genes: YALI1_D12832g, YALI1_D08884g, YALI1_F08845g, COBRAProtein119, YALI1_A16292g, YALI1_D33961g, COBRAProtein122, COBRAProtein123, YALI1_C04093g, YALI1_D10197g, COBRAProtein147, YALI1_F06858g, YALI1_B04138g, COBRAProtein296, YALI1_A15925g, COBRAProtein267, YALI1_F11049g, COBRAProtein378, COBRAProtein414, YALI1_E18539g, YALI1_C24367g, COBRAProtein563, YALI1_E02616g, COBRAProtein567, COBRAProtein600, COBRAProtein647, YALI1_B02194g, YALI1_F31215g, YALI1_F02481g